Pathway: Sulfur cycle - Pseudoxanthomonas mexicana
KEGG pathway pmex01320
Organism: Pseudoxanthomonas mexicana (Prokaryotes > Bacteria > other Gammaproteobacteria > Pseudoxanthomonas)
Genes are placed on KEGG's reference pathway by orthology. The organism may not use every step.
Class: Pathway map

[Assimilatory sulfate reduction, sulfate => H2S (module M00176, complete in this genome)]
1) Sulfate => Adenylyl sulfate. ATP + Sulfate <=> Diphosphate + Adenylyl sulfate (R00529, EC 2.7.7.4). Catalysed by bifunctional enzyme CysN/CysC: cysN (H4W19_09630); sulfate adenylyltransferase subunit 2: cysD (H4W19_09635).
2) Adenylyl sulfate => 3'-Phosphoadenylyl sulfate. ATP + Adenylyl sulfate <=> ADP + 3'-Phosphoadenylyl sulfate (R00509, EC 2.7.1.25). Catalysed by bifunctional enzyme CysN/CysC: cysN.
3) 3'-Phosphoadenylyl sulfate => Sulfite. Thioredoxin + 3'-Phosphoadenylyl sulfate <=> Thioredoxin disulfide + Sulfite + Adenosine 3',5'-bisphosphate (R02021, EC 1.8.4.8). Catalysed by phosphoadenosine phosphosulfate reductase: H4W19_09650.
4) Sulfite => Hydrogen sulfide. Hydrogen sulfide + 3 NADP+ + 3 H2O <=> Sulfite + 3 NADPH + 3 H+ (R00858, EC 1.8.1.2). Catalysed by sulfite reductase (NADPH) flavoprotein alpha-component: H4W19_08800, H4W19_09640; sulfite reductase (NADPH) hemoprotein beta-component: cysI (H4W19_09645).

[Further reactions]
- Hydrogen sulfide => L-Cysteine. O-Acetyl-L-serine + Hydrogen sulfide <=> L-Cysteine + Acetate (R00897, EC 2.5.1.47). Catalysed by cysteine synthase: cysK (H4W19_09700), H4W19_17205.

[Modules complete in this genome]
- Assimilatory sulfate reduction, sulfate => H2S (M00176)
